Pentose phosphate pathway in Mycobacterium massiliense str. GO 06
Subsystem of Path2Models BMID000000142760, a genome-scale metabolic model of Mycobacterium massiliense str. GO 06. It holds 20 reactions and 17 genes.
The model assigns no subsystems; reactions are grouped by the KEGG pathway of their KEGG reaction, so a group may be only a fragment of its pathway. Arrows are two-way because the pipeline did not curate directions.

reaction | equation | compartment | EC | gene rule | PMID
MNXR2184_i: D-fructose-1,6-bisphosphate D-glyceraldehyde-3-phosphate-lyase (glycerone-phosphate-forming) | D-fructofuranose 1,6-bisphosphate(4-) <=> D-glyceraldehyde 3-phosphate + glycerone phosphate | intracellular | 4.1.2.13 | MYCMA_2367 | -
MNXR1794_i: 2-deoxy-D-ribose-5-phosphate acetaldehyde-lyase (D-glyceraldehyde-3-phosphate-forming) | D-glyceraldehyde 3-phosphate + acetaldehyde <=> 2-deoxy-D-ribofuranose 5-phosphate(2-) | intracellular | 4.1.2.4 | MYCMA_2269 | -
MNXR34453_i: R02750 | H(+) + 2-deoxy-D-ribofuranose 5-phosphate(2-) + ADP <=> ATP + Deoxyribose | intracellular | 2.7.1.15 | MYCMA_0886 | -
MNXR56324_i: Sedoheptulose-7-phosphate:D-glyceraldehyde-3-phosphate glycolaldehyde transferase | sedoheptulose 7-phosphate(2-) + D-glyceraldehyde 3-phosphate <=> D-xylulose 5-phosphate(2-) + D-ribose 5-phosphate | intracellular | 2.2.1.1 | MYCMA_1510 | -
MNXR55861_i: ATP:D-ribose-5-phosphate diphosphotransferase | H(+) + AMP + 5-phosphoribosyl diphosphate <=> ATP + D-ribose 5-phosphate | intracellular | 2.7.6.1 | MYCMA_0610 | -
MNXR57089_i: ATP:D-ribose 5-phosphotransferase | H(+) + ADP + D-ribose 5-phosphate <=> ATP + beta-D-ribose | intracellular | 2.7.1.15 | MYCMA_0886 | -
MNXR55894_i: D-ribose-5-phosphate aldose-ketose-isomerase | D-ribulose 5-phosphate(2-) <=> D-ribose 5-phosphate | intracellular | 5.3.1.20, 5.3.1.6 | MYCMA_0863 | -
MNXR55844_i: D-Ribose 1,5-phosphomutase | alpha-D-ribose 1-phosphate(2-) <=> D-ribose 5-phosphate | intracellular | 5.4.2.2, 5.4.2.7 | MYCMA_1900 | -
MNXR4653_i: D-Ribulose-5-phosphate 3-epimerase | D-xylulose 5-phosphate(2-) <=> D-ribulose 5-phosphate(2-) | intracellular | 5.1.3.1 | MYCMA_1543 | -
MNXR2793_i: 6-phospho-D-gluconate:NADP+ 2-oxidoreductase (decarboxylating) | CO(2) + D-ribulose 5-phosphate(2-) + NADPH <=> 6-phosphonatooxy-D-gluconate + NADP(+) | intracellular | 1.1.1.-, 1.1.1.44 | MYCMA_0003 or MYCMA_1312 | -
MNXR4190_i: 6-Phospho-D-glucono-1,5-lactone lactonohydrolase | H2O + 6-O-phosphono-D-glucono-1,5-lactone <=> H(+) + 6-phosphonatooxy-D-gluconate | intracellular | 3.1.1.31 | MYCMA_1513 | -
MNXR2794_i: ATP:D-Gluconate 6-phosphotransferase | H(+) + 6-phosphonatooxy-D-gluconate + ADP <=> ATP + D-gluconate | intracellular | 2.7.1.12 | MYCMA_1996 | -
MNXR2456_i: D-glucose-6-phosphate:NADP+ 1-oxidoreductase | H(+) + 6-O-phosphono-D-glucono-1,5-lactone + NADPH <=> NADP(+) + beta-D-glucose 6-phosphate(2-) | intracellular | 1.1.1.49 | MYCMA_1512 | -
MNXR6501_i: alpha-D-Glucose 6-phosphate ketol-isomerase | alpha-D-glucose 6-phosphate(2-) <=> beta-D-glucose 6-phosphate(2-) | intracellular | 5.1.3.15, 5.3.1.9 | MYCMA_0557 | -
MNXR35646_i: D-Fructose 6-phosphate:D-glyceraldehyde-3-phosphate glycolaldehyde transferase | D-xylulose 5-phosphate(2-) + D-erythrose 4-phosphate(2-) <=> D-glyceraldehyde 3-phosphate + beta-D-fructofuranose 6-phosphate(2-) | intracellular | 2.2.1.1 | MYCMA_1510 | -
MNXR35645_i: sedoheptulose-7-phosphate:D-glyceraldehyde-3-phosphate glyceronetransferase | D-erythrose 4-phosphate(2-) + beta-D-fructofuranose 6-phosphate(2-) <=> sedoheptulose 7-phosphate(2-) + D-glyceraldehyde 3-phosphate | intracellular | 2.2.1.2 | MYCMA_1511 | -
MNXR39694_i: ATP:D-fructose-6-phosphate 1-phosphotransferase | H(+) + D-fructofuranose 1,6-bisphosphate(4-) + ADP <=> ATP + beta-D-fructofuranose 6-phosphate(2-) | intracellular | 2.7.1.11 | MYCMA_1838 or MYCMA_0669 | -
MNXR39683_i: D-Fructose-1,6-bisphosphate 1-phosphohydrolase | H2O + D-fructofuranose 1,6-bisphosphate(4-) <=> beta-D-fructofuranose 6-phosphate(2-) + phosphate | intracellular | 3.1.3.11 | MYCMA_0669 or MYCMA_1838 | -
MNXR35757_i: alpha-D-Glucose 6-phosphate ketol-isomerase | beta-D-fructofuranose 6-phosphate(2-) <=> alpha-D-glucose 6-phosphate(2-) | intracellular | 5.3.1.9 | MYCMA_0557 | -
MNXR39702_i: ADP:D-fructose-6-phosphate 1-phosphotransferase | H(+) + AMP + D-fructofuranose 1,6-bisphosphate(4-) <=> ADP + beta-D-fructofuranose 6-phosphate(2-) | intracellular | 2.7.1.146 | MYCMA_0669 or MYCMA_1838 | -